One subsystem of Lactobacillus ruminis strain ATCC 27780 (Tjmoutinho/Lactobacillus), a genome-scale metabolic model of Ligilactobacillus ruminis: 3 reactions and 1 gene.
The model file names no subsystems; reactions are grouped by the subsystem or pathway that their identifiers have in BiGG, VMH, KEGG or MetaCyc, so a group may be only a fragment of its pathway.

1. L-Isoleucine:2-oxoglutarate aminotransferase, EC 2.6.1.42
   2-Oxoglutarate + L-Isoleucine ⇌ L-Glutamate + 3MOP  (cytosol)
   Genes: 1623_._10_._peg_._794

2. L-Valine:2-oxoglutarate aminotransferase, EC 2.6.1.42, 2.6.1.6
   2-Oxoglutarate + L-Valine ⇌ L-Glutamate + 3-Methyl-2-oxobutanoate  (cytosol)
   Genes: 1623_._10_._peg_._794

3. L-Leucine:2-oxoglutarate aminotransferase, EC 2.6.1.42, 2.6.1.6, 2.6.1.67
   2-Oxoglutarate + L-Leucine ⇌ L-Glutamate + 4MOP  (cytosol)
   Genes: 1623_._10_._peg_._794

Subsystem: Valine, leucine and isoleucine degradation